One subsystem of 888061.5 (emmamglass/ProbioticsAndWomensHealth), a genome-scale metabolic model of Desulfomicrobium orale DSM 12838: 3 reactions and 2 genes.
The model file names no subsystems; reactions are grouped by the subsystem or pathway that their identifiers have in BiGG, VMH, KEGG or MetaCyc, so a group may be only a fragment of its pathway.
The model names genes by KEGG entries, such as doa:AXF15_11545. These are probably homologs, not this organism's own genes.

1. 1D-myo-Inositol 1-phosphate phosphohydrolase, EC 3.1.3.25
   Inositol 1-phosphate + H2O -> L-Inositol + Phosphate  (cytosol)
   Genes: doa:AXF15_11545

2. 1D-myo-Inositol 4-phosphate phosphohydrolase, EC 3.1.3.25
   Inositol 4-phosphate + H2O -> Phosphate + L-Inositol  (cytosol)
   Genes: doa:AXF15_11545

3. Ctp:1L-Myo-Inositol 1-Phosphate Cytidylyltransferase, EC 2.7.7.74
   CTP + Inositol 3-phosphate <-> 5'-O-{[({[(1R,2S,3R,4R,5S,6S)-2,3,4,5,6-pentahydroxycyclohexyl]oxy}phosphinato)oxy]phosphinato}cytidine + PPi  (cytosol)
   Genes: tbh:Tbon_07190

Genes: doa:AXF15_11545, tbh:Tbon_07190

Subsystem: Inositol phosphate metabolism